Inositol phosphate metabolism in Saccharomyces cerevisiae S288C (part 2 of 2)
Subsystem of The Consensus Genome-Scale Metabolic Model of Yeast (tkn-tub/bioelectrodynamics), a genome-scale metabolic model of Saccharomyces cerevisiae S288C. It holds 213 reactions and 31 genes.

110. phosphatidylinositol 4-kinase (1-16:1, 2-18:1), Golgi membrane, EC 2.7.1.67
   H+ + ATP + 1-phosphatidyl-1D-myo-inositol (1-16:1, 2-18:1) => ADP + 1-phosphatidyl-1D-myo-inositol 4-phosphate (1-16:1, 2-18:1)  (Golgi membrane)
   Genes: FRQ1 [YDR373W] and PIK1 [YNL267W]
   Note: model.S(1640,1525) curated (PR #222)

111. PI 4-P phosphatase (1-16:1, 2-18:1), Golgi membrane, EC 3.1.3.-
   H2O + 1-phosphatidyl-1D-myo-inositol 4-phosphate (1-16:1, 2-18:1) => phosphate + 2 H+ + 1-phosphatidyl-1D-myo-inositol (1-16:1, 2-18:1)  (Golgi membrane)
   Genes: SAC1 [YKL212W]
   Note: model.S(1640,1847) curated (PR #222)

112. PI 3-P phosphatase (1-18:0, 2-18:1), Golgi membrane, EC 3.1.3.-
   H2O + 1-phosphatidyl-1D-myo-inositol 3-phosphate (1-18:0, 2-18:1) => phosphate + 2 H+ + 1-phosphatidyl-1D-myo-inositol (1-18:0, 2-18:1)  (Golgi membrane)
   Genes: SAC1 [YKL212W]
   Note: model.S(1640,1816) curated (PR #222)

113. phosphatidylinositol 4-kinase (1-18:0, 2-18:1), Golgi membrane, EC 2.7.1.67
   H+ + ATP + 1-phosphatidyl-1D-myo-inositol (1-18:0, 2-18:1) => ADP + 1-phosphatidyl-1D-myo-inositol 4-phosphate (1-18:0, 2-18:1)  (Golgi membrane)
   Genes: FRQ1 [YDR373W] and PIK1 [YNL267W]
   Note: model.S(1640,1526) curated (PR #222)

114. PI 4-P phosphatase (1-18:0, 2-18:1), Golgi membrane, EC 3.1.3.-
   H2O + 1-phosphatidyl-1D-myo-inositol 4-phosphate (1-18:0, 2-18:1) => phosphate + 2 H+ + 1-phosphatidyl-1D-myo-inositol (1-18:0, 2-18:1)  (Golgi membrane)
   Genes: SAC1 [YKL212W]
   Note: model.S(1640,1848) curated (PR #222)

115. PI 3-P phosphatase (1-18:1, 2-18:1), Golgi membrane, EC 3.1.3.-
   H2O + 1-phosphatidyl-1D-myo-inositol 3-phosphate (1-18:1, 2-18:1) => phosphate + 2 H+ + 1-phosphatidyl-1D-myo-inositol (1-18:1, 2-18:1)  (Golgi membrane)
   Genes: SAC1 [YKL212W]
   Note: model.S(1640,1817) curated (PR #222)

116. phosphatidylinositol 4-kinase (1-18:1, 2-18:1), Golgi membrane, EC 2.7.1.67
   H+ + ATP + 1-phosphatidyl-1D-myo-inositol (1-18:1, 2-18:1) => ADP + 1-phosphatidyl-1D-myo-inositol 4-phosphate (1-18:1, 2-18:1)  (Golgi membrane)
   Genes: FRQ1 [YDR373W] and PIK1 [YNL267W]
   Note: model.S(1640,1527) curated (PR #222)

117. PI 4-P phosphatase (1-18:1, 2-18:1), Golgi membrane, EC 3.1.3.-
   H2O + 1-phosphatidyl-1D-myo-inositol 4-phosphate (1-18:1, 2-18:1) => phosphate + 2 H+ + 1-phosphatidyl-1D-myo-inositol (1-18:1, 2-18:1)  (Golgi membrane)
   Genes: SAC1 [YKL212W]
   Note: model.S(1640,1849) curated (PR #222)

118. PI 3,5-P2 phosphatase (1-16:0, 2-16:1), cell envelope, EC 3.1.3.-, 3.1.3.36
   H2O + 1-phosphatidyl-1D-myo-inositol 3,5-bisphosphate (1-16:0, 2-16:1) => 2 H+ + 1-phosphatidyl-1D-myo-inositol 3-phosphate (1-16:0, 2-16:1) + phosphate  (cell envelope)
   Genes: INP52 [YNL106C] or INP53 [YOR109W]
   Note: model.S(600,1850) curated (PR #222)

119. PI 3-P phosphatase (1-16:0, 2-16:1), cell envelope, EC 3.1.3.-, 3.1.3.36
   H2O + 1-phosphatidyl-1D-myo-inositol 3-phosphate (1-16:0, 2-16:1) => 2 H+ + 1-phosphatidyl-1D-myo-inositol (1-16:0, 2-16:1) + phosphate  (cell envelope)
   Genes: INP52 [YNL106C] or INP53 [YOR109W]
   Note: model.S(600,1786) curated (PR #222)

120. phosphatidylinositol 4-kinase (1-16:0, 2-16:1), cell envelope, EC 2.7.1.67
   H+ + ATP + 1-phosphatidyl-1D-myo-inositol (1-16:0, 2-16:1) => ADP + 1-phosphatidyl-1D-myo-inositol 4-phosphate (1-16:0, 2-16:1)  (cell envelope)
   Genes: LSB6 [YJL100W] or STT4 [YLR305C]
   Note: model.S(600,1504) curated (PR #222)

121. PI 4-P 5-kinase (1-16:0, 2-16:1), cell envelope, EC 2.7.1.68
   H+ + ATP + 1-phosphatidyl-1D-myo-inositol 4-phosphate (1-16:0, 2-16:1) => ADP + 1-phosphatidyl-1D-myo-inositol 4,5-bisphosphate (1-16:0, 2-16:1)  (cell envelope)
   Genes: MSS4 [YDR208W]
   Note: model.S(600,1552) curated (PR #222)

122. PI 4,5-P2 phosphatase (1-16:0, 2-16:1), cell envelope, EC 3.1.3.-, 3.1.3.36
   1-phosphatidyl-1D-myo-inositol 4,5-bisphosphate (1-16:0, 2-16:1) + H2O => 2 H+ + 1-phosphatidyl-1D-myo-inositol 4-phosphate (1-16:0, 2-16:1) + phosphate  (cell envelope)
   Genes: INP51 [YIL002C] or INP52 [YNL106C] or INP53 [YOR109W]
   Note: model.S(600,1866) curated (PR #222)

123. PI 4-P phosphatase (1-16:0, 2-16:1), cell envelope, EC 3.1.3.-, 3.1.3.36
   1-phosphatidyl-1D-myo-inositol 4-phosphate (1-16:0, 2-16:1) + H2O => 2 H+ + 1-phosphatidyl-1D-myo-inositol (1-16:0, 2-16:1) + phosphate  (cell envelope)
   Genes: INP52 [YNL106C] or INP53 [YOR109W]
   Note: model.S(600,1818) curated (PR #222)

124. PI 3,5-P2 phosphatase (1-16:1, 2-16:1), cell envelope, EC 3.1.3.-, 3.1.3.36
   H2O + 1-phosphatidyl-1D-myo-inositol 3,5-bisphosphate (1-16:1, 2-16:1) => 2 H+ + phosphate + 1-phosphatidyl-1D-myo-inositol 3-phosphate (1-16:1, 2-16:1)  (cell envelope)
   Genes: INP52 [YNL106C] or INP53 [YOR109W]
   Note: model.S(600,1851) curated (PR #222)

125. PI 3-P phosphatase (1-16:1, 2-16:1), cell envelope, EC 3.1.3.-, 3.1.3.36
   H2O + 1-phosphatidyl-1D-myo-inositol 3-phosphate (1-16:1, 2-16:1) => 2 H+ + 1-phosphatidyl-1D-myo-inositol (1-16:1, 2-16:1) + phosphate  (cell envelope)
   Genes: INP52 [YNL106C] or INP53 [YOR109W]
   Note: model.S(600,1787) curated (PR #222)

126. phosphatidylinositol 4-kinase (1-16:1, 2-16:1), cell envelope, EC 2.7.1.67
   H+ + ATP + 1-phosphatidyl-1D-myo-inositol (1-16:1, 2-16:1) => ADP + 1-phosphatidyl-1D-myo-inositol 4-phosphate (1-16:1, 2-16:1)  (cell envelope)
   Genes: LSB6 [YJL100W] or STT4 [YLR305C]
   Note: model.S(600,1505) curated (PR #222)

127. PI 4-P 5-kinase (1-16:1, 2-16:1), cell envelope, EC 2.7.1.68
   H+ + ATP + 1-phosphatidyl-1D-myo-inositol 4-phosphate (1-16:1, 2-16:1) => ADP + 1-phosphatidyl-1D-myo-inositol 4,5-bisphosphate (1-16:1, 2-16:1)  (cell envelope)
   Genes: MSS4 [YDR208W]
   Note: model.S(600,1553) curated (PR #222)

128. PI 4,5-P2 phosphatase (1-16:1, 2-16:1), cell envelope, EC 3.1.3.-, 3.1.3.36
   1-phosphatidyl-1D-myo-inositol 4,5-bisphosphate (1-16:1, 2-16:1) + H2O => 2 H+ + 1-phosphatidyl-1D-myo-inositol 4-phosphate (1-16:1, 2-16:1) + phosphate  (cell envelope)
   Genes: INP51 [YIL002C] or INP52 [YNL106C] or INP53 [YOR109W]
   Note: model.S(600,1867) curated (PR #222)

129. PI 4-P phosphatase (1-16:1, 2-16:1), cell envelope, EC 3.1.3.-, 3.1.3.36
   1-phosphatidyl-1D-myo-inositol 4-phosphate (1-16:1, 2-16:1) + H2O => 2 H+ + 1-phosphatidyl-1D-myo-inositol (1-16:1, 2-16:1) + phosphate  (cell envelope)
   Genes: INP52 [YNL106C] or INP53 [YOR109W]
   Note: model.S(600,1819) curated (PR #222)

130. PI 3,5-P2 phosphatase (1-18:0, 2-16:1), cell envelope, EC 3.1.3.-, 3.1.3.36
   H2O + 1-phosphatidyl-1D-myo-inositol 3,5-bisphosphate (1-18:0, 2-16:1) => 2 H+ + phosphate + 1-phosphatidyl-1D-myo-inositol 3-phosphate (1-18:0, 2-16:1)  (cell envelope)
   Genes: INP52 [YNL106C] or INP53 [YOR109W]
   Note: model.S(600,1852) curated (PR #222)

131. PI 3-P phosphatase (1-18:0, 2-16:1), cell envelope, EC 3.1.3.-, 3.1.3.36
   H2O + 1-phosphatidyl-1D-myo-inositol 3-phosphate (1-18:0, 2-16:1) => 2 H+ + 1-phosphatidyl-1D-myo-inositol (1-18:0, 2-16:1) + phosphate  (cell envelope)
   Genes: INP52 [YNL106C] or INP53 [YOR109W]
   Note: model.S(600,1788) curated (PR #222)

132. phosphatidylinositol 4-kinase (1-18:0, 2-16:1), cell envelope, EC 2.7.1.67
   H+ + ATP + 1-phosphatidyl-1D-myo-inositol (1-18:0, 2-16:1) => ADP + 1-phosphatidyl-1D-myo-inositol 4-phosphate (1-18:0, 2-16:1)  (cell envelope)
   Genes: LSB6 [YJL100W] or STT4 [YLR305C]
   Note: model.S(600,1506) curated (PR #222)

133. PI 4-P 5-kinase (1-18:0, 2-16:1), cell envelope, EC 2.7.1.68
   H+ + ATP + 1-phosphatidyl-1D-myo-inositol 4-phosphate (1-18:0, 2-16:1) => ADP + 1-phosphatidyl-1D-myo-inositol 4,5-bisphosphate (1-18:0, 2-16:1)  (cell envelope)
   Genes: MSS4 [YDR208W]
   Note: model.S(600,1554) curated (PR #222)

134. PI 4,5-P2 phosphatase (1-18:0, 2-16:1), cell envelope, EC 3.1.3.-, 3.1.3.36
   1-phosphatidyl-1D-myo-inositol 4,5-bisphosphate (1-18:0, 2-16:1) + H2O => 2 H+ + 1-phosphatidyl-1D-myo-inositol 4-phosphate (1-18:0, 2-16:1) + phosphate  (cell envelope)
   Genes: INP51 [YIL002C] or INP52 [YNL106C] or INP53 [YOR109W]
   Note: model.S(600,1868) curated (PR #222)

135. PI 4-P phosphatase (1-18:0, 2-16:1), cell envelope, EC 3.1.3.-, 3.1.3.36
   1-phosphatidyl-1D-myo-inositol 4-phosphate (1-18:0, 2-16:1) + H2O => 2 H+ + 1-phosphatidyl-1D-myo-inositol (1-18:0, 2-16:1) + phosphate  (cell envelope)
   Genes: INP52 [YNL106C] or INP53 [YOR109W]
   Note: model.S(600,1820) curated (PR #222)

136. PI 3,5-P2 phosphatase (1-18:1, 2-16:1), cell envelope, EC 3.1.3.-, 3.1.3.36
   H2O + 1-phosphatidyl-1D-myo-inositol 3,5-bisphosphate (1-18:1, 2-16:1) => 2 H+ + phosphate + 1-phosphatidyl-1D-myo-inositol 3-phosphate (1-18:1, 2-16:1)  (cell envelope)
   Genes: INP52 [YNL106C] or INP53 [YOR109W]
   Note: model.S(600,1853) curated (PR #222)

137. PI 3-P phosphatase (1-18:1, 2-16:1), cell envelope, EC 3.1.3.-, 3.1.3.36
   H2O + 1-phosphatidyl-1D-myo-inositol 3-phosphate (1-18:1, 2-16:1) => 2 H+ + 1-phosphatidyl-1D-myo-inositol (1-18:1, 2-16:1) + phosphate  (cell envelope)
   Genes: INP52 [YNL106C] or INP53 [YOR109W]
   Note: model.S(600,1789) curated (PR #222)

138. phosphatidylinositol 4-kinase (1-18:1, 2-16:1), cell envelope, EC 2.7.1.67
   H+ + ATP + 1-phosphatidyl-1D-myo-inositol (1-18:1, 2-16:1) => ADP + 1-phosphatidyl-1D-myo-inositol 4-phosphate (1-18:1, 2-16:1)  (cell envelope)
   Genes: LSB6 [YJL100W] or STT4 [YLR305C]
   Note: model.S(600,1507) curated (PR #222)

139. PI 4-P 5-kinase (1-18:1, 2-16:1), cell envelope, EC 2.7.1.68
   H+ + ATP + 1-phosphatidyl-1D-myo-inositol 4-phosphate (1-18:1, 2-16:1) => ADP + 1-phosphatidyl-1D-myo-inositol 4,5-bisphosphate (1-18:1, 2-16:1)  (cell envelope)
   Genes: MSS4 [YDR208W]
   Note: model.S(600,1555) curated (PR #222)

140. PI 4,5-P2 phosphatase (1-18:1, 2-16:1), cell envelope, EC 3.1.3.-, 3.1.3.36
   1-phosphatidyl-1D-myo-inositol 4,5-bisphosphate (1-18:1, 2-16:1) + H2O => 2 H+ + 1-phosphatidyl-1D-myo-inositol 4-phosphate (1-18:1, 2-16:1) + phosphate  (cell envelope)
   Genes: INP51 [YIL002C] or INP52 [YNL106C] or INP53 [YOR109W]
   Note: model.S(600,1869) curated (PR #222)

141. PI 4-P phosphatase (1-18:1, 2-16:1), cell envelope, EC 3.1.3.-, 3.1.3.36
   1-phosphatidyl-1D-myo-inositol 4-phosphate (1-18:1, 2-16:1) + H2O => 2 H+ + 1-phosphatidyl-1D-myo-inositol (1-18:1, 2-16:1) + phosphate  (cell envelope)
   Genes: INP52 [YNL106C] or INP53 [YOR109W]
   Note: model.S(600,1821) curated (PR #222)

142. PI 3,5-P2 phosphatase (1-16:0, 2-18:1), cell envelope, EC 3.1.3.-, 3.1.3.36
   H2O + 1-phosphatidyl-1D-myo-inositol 3,5-bisphosphate (1-16:0, 2-18:1) => 2 H+ + phosphate + 1-phosphatidyl-1D-myo-inositol 3-phosphate (1-16:0, 2-18:1)  (cell envelope)
   Genes: INP52 [YNL106C] or INP53 [YOR109W]
   Note: model.S(600,1854) curated (PR #222)

143. PI 3-P phosphatase (1-16:0, 2-18:1), cell envelope, EC 3.1.3.-, 3.1.3.36
   H2O + 1-phosphatidyl-1D-myo-inositol 3-phosphate (1-16:0, 2-18:1) => 2 H+ + 1-phosphatidyl-1D-myo-inositol (1-16:0, 2-18:1) + phosphate  (cell envelope)
   Genes: INP52 [YNL106C] or INP53 [YOR109W]
   Note: model.S(600,1790) curated (PR #222)

144. phosphatidylinositol 4-kinase (1-16:0, 2-18:1), cell envelope, EC 2.7.1.67
   H+ + ATP + 1-phosphatidyl-1D-myo-inositol (1-16:0, 2-18:1) => ADP + 1-phosphatidyl-1D-myo-inositol 4-phosphate (1-16:0, 2-18:1)  (cell envelope)
   Genes: LSB6 [YJL100W] or STT4 [YLR305C]
   Note: model.S(600,1508) curated (PR #222)

145. PI 4-P 5-kinase (1-16:0, 2-18:1), cell envelope, EC 2.7.1.68
   H+ + ATP + 1-phosphatidyl-1D-myo-inositol 4-phosphate (1-16:0, 2-18:1) => ADP + 1-phosphatidyl-1D-myo-inositol 4,5-bisphosphate (1-16:0, 2-18:1)  (cell envelope)
   Genes: MSS4 [YDR208W]
   Note: model.S(600,1556) curated (PR #222)

146. PI 4,5-P2 phosphatase (1-16:0, 2-18:1), cell envelope, EC 3.1.3.-, 3.1.3.36
   1-phosphatidyl-1D-myo-inositol 4,5-bisphosphate (1-16:0, 2-18:1) + H2O => 2 H+ + 1-phosphatidyl-1D-myo-inositol 4-phosphate (1-16:0, 2-18:1) + phosphate  (cell envelope)
   Genes: INP51 [YIL002C] or INP52 [YNL106C] or INP53 [YOR109W]
   Note: model.S(600,1870) curated (PR #222)

147. PI 4-P phosphatase (1-16:0, 2-18:1), cell envelope, EC 3.1.3.-, 3.1.3.36
   1-phosphatidyl-1D-myo-inositol 4-phosphate (1-16:0, 2-18:1) + H2O => 2 H+ + 1-phosphatidyl-1D-myo-inositol (1-16:0, 2-18:1) + phosphate  (cell envelope)
   Genes: INP52 [YNL106C] or INP53 [YOR109W]
   Note: model.S(600,1822) curated (PR #222)

148. PI 3,5-P2 phosphatase (1-16:1, 2-18:1), cell envelope, EC 3.1.3.-, 3.1.3.36
   H2O + 1-phosphatidyl-1D-myo-inositol 3,5-bisphosphate (1-16:1, 2-18:1) => 2 H+ + phosphate + 1-phosphatidyl-1D-myo-inositol 3-phosphate (1-16:1, 2-18:1)  (cell envelope)
   Genes: INP52 [YNL106C] or INP53 [YOR109W]
   Note: model.S(600,1855) curated (PR #222)

149. PI 3-P phosphatase (1-16:1, 2-18:1), cell envelope, EC 3.1.3.-, 3.1.3.36
   H2O + 1-phosphatidyl-1D-myo-inositol 3-phosphate (1-16:1, 2-18:1) => 2 H+ + 1-phosphatidyl-1D-myo-inositol (1-16:1, 2-18:1) + phosphate  (cell envelope)
   Genes: INP52 [YNL106C] or INP53 [YOR109W]
   Note: model.S(600,1791) curated (PR #222)

150. phosphatidylinositol 4-kinase (1-16:1, 2-18:1), cell envelope, EC 2.7.1.67
   H+ + ATP + 1-phosphatidyl-1D-myo-inositol (1-16:1, 2-18:1) => ADP + 1-phosphatidyl-1D-myo-inositol 4-phosphate (1-16:1, 2-18:1)  (cell envelope)
   Genes: LSB6 [YJL100W] or STT4 [YLR305C]
   Note: model.S(600,1509) curated (PR #222)

151. PI 4-P 5-kinase (1-16:1, 2-18:1), cell envelope, EC 2.7.1.68
   H+ + ATP + 1-phosphatidyl-1D-myo-inositol 4-phosphate (1-16:1, 2-18:1) => ADP + 1-phosphatidyl-1D-myo-inositol 4,5-bisphosphate (1-16:1, 2-18:1)  (cell envelope)
   Genes: MSS4 [YDR208W]
   Note: model.S(600,1557) curated (PR #222)

152. PI 4,5-P2 phosphatase (1-16:1, 2-18:1), cell envelope, EC 3.1.3.-, 3.1.3.36
   1-phosphatidyl-1D-myo-inositol 4,5-bisphosphate (1-16:1, 2-18:1) + H2O => 2 H+ + 1-phosphatidyl-1D-myo-inositol 4-phosphate (1-16:1, 2-18:1) + phosphate  (cell envelope)
   Genes: INP51 [YIL002C] or INP52 [YNL106C] or INP53 [YOR109W]
   Note: model.S(600,1871) curated (PR #222)

153. PI 4-P phosphatase (1-16:1, 2-18:1), cell envelope, EC 3.1.3.-, 3.1.3.36
   1-phosphatidyl-1D-myo-inositol 4-phosphate (1-16:1, 2-18:1) + H2O => 2 H+ + 1-phosphatidyl-1D-myo-inositol (1-16:1, 2-18:1) + phosphate  (cell envelope)
   Genes: INP52 [YNL106C] or INP53 [YOR109W]
   Note: model.S(600,1823) curated (PR #222)

154. PI 3,5-P2 phosphatase (1-18:0, 2-18:1), cell envelope, EC 3.1.3.-, 3.1.3.36
   H2O + 1-phosphatidyl-1D-myo-inositol 3,5-bisphosphate (1-18:0, 2-18:1) => 2 H+ + phosphate + 1-phosphatidyl-1D-myo-inositol 3-phosphate (1-18:0, 2-18:1)  (cell envelope)
   Genes: INP52 [YNL106C] or INP53 [YOR109W]
   Note: model.S(600,1856) curated (PR #222)

155. PI 3-P phosphatase (1-18:0, 2-18:1), cell envelope, EC 3.1.3.-, 3.1.3.36
   H2O + 1-phosphatidyl-1D-myo-inositol 3-phosphate (1-18:0, 2-18:1) => 2 H+ + 1-phosphatidyl-1D-myo-inositol (1-18:0, 2-18:1) + phosphate  (cell envelope)
   Genes: INP52 [YNL106C] or INP53 [YOR109W]
   Note: model.S(600,1792) curated (PR #222)

156. phosphatidylinositol 4-kinase (1-18:0, 2-18:1), cell envelope, EC 2.7.1.67
   H+ + ATP + 1-phosphatidyl-1D-myo-inositol (1-18:0, 2-18:1) => ADP + 1-phosphatidyl-1D-myo-inositol 4-phosphate (1-18:0, 2-18:1)  (cell envelope)
   Genes: LSB6 [YJL100W] or STT4 [YLR305C]
   Note: model.S(600,1510) curated (PR #222)

157. PI 4-P 5-kinase (1-18:0, 2-18:1), cell envelope, EC 2.7.1.68
   H+ + ATP + 1-phosphatidyl-1D-myo-inositol 4-phosphate (1-18:0, 2-18:1) => ADP + 1-phosphatidyl-1D-myo-inositol 4,5-bisphosphate (1-18:0, 2-18:1)  (cell envelope)
   Genes: MSS4 [YDR208W]
   Note: model.S(600,1558) curated (PR #222)

158. PI 4,5-P2 phosphatase (1-18:0, 2-18:1), cell envelope, EC 3.1.3.-, 3.1.3.36
   1-phosphatidyl-1D-myo-inositol 4,5-bisphosphate (1-18:0, 2-18:1) + H2O => 2 H+ + 1-phosphatidyl-1D-myo-inositol 4-phosphate (1-18:0, 2-18:1) + phosphate  (cell envelope)
   Genes: INP51 [YIL002C] or INP52 [YNL106C] or INP53 [YOR109W]
   Note: model.S(600,1872) curated (PR #222)

159. PI 4-P phosphatase (1-18:0, 2-18:1), cell envelope, EC 3.1.3.-, 3.1.3.36
   1-phosphatidyl-1D-myo-inositol 4-phosphate (1-18:0, 2-18:1) + H2O => 2 H+ + 1-phosphatidyl-1D-myo-inositol (1-18:0, 2-18:1) + phosphate  (cell envelope)
   Genes: INP52 [YNL106C] or INP53 [YOR109W]
   Note: model.S(600,1824) curated (PR #222)

160. PI 3,5-P2 phosphatase (1-18:1, 2-18:1), cell envelope, EC 3.1.3.-, 3.1.3.36
   H2O + 1-phosphatidyl-1D-myo-inositol 3,5-bisphosphate (1-18:1, 2-18:1) => 2 H+ + phosphate + 1-phosphatidyl-1D-myo-inositol 3-phosphate (1-18:1, 2-18:1)  (cell envelope)
   Genes: INP52 [YNL106C] or INP53 [YOR109W]
   Note: model.S(600,1857) curated (PR #222)

161. PI 3-P phosphatase (1-18:1, 2-18:1), cell envelope, EC 3.1.3.-, 3.1.3.36
   H2O + 1-phosphatidyl-1D-myo-inositol 3-phosphate (1-18:1, 2-18:1) => 2 H+ + 1-phosphatidyl-1D-myo-inositol (1-18:1, 2-18:1) + phosphate  (cell envelope)
   Genes: INP52 [YNL106C] or INP53 [YOR109W]
   Note: model.S(600,1793) curated (PR #222)

162. phosphatidylinositol 4-kinase (1-18:1, 2-18:1), cell envelope, EC 2.7.1.67
   H+ + ATP + 1-phosphatidyl-1D-myo-inositol (1-18:1, 2-18:1) => ADP + 1-phosphatidyl-1D-myo-inositol 4-phosphate (1-18:1, 2-18:1)  (cell envelope)
   Genes: LSB6 [YJL100W] or STT4 [YLR305C]
   Note: model.S(600,1511) curated (PR #222)

163. PI 4-P 5-kinase (1-18:1, 2-18:1), cell envelope, EC 2.7.1.68
   H+ + ATP + 1-phosphatidyl-1D-myo-inositol 4-phosphate (1-18:1, 2-18:1) => ADP + 1-phosphatidyl-1D-myo-inositol 4,5-bisphosphate (1-18:1, 2-18:1)  (cell envelope)
   Genes: MSS4 [YDR208W]
   Note: model.S(600,1559) curated (PR #222)

164. PI 4,5-P2 phosphatase (1-18:1, 2-18:1), cell envelope, EC 3.1.3.-, 3.1.3.36
   1-phosphatidyl-1D-myo-inositol 4,5-bisphosphate (1-18:1, 2-18:1) + H2O => 2 H+ + 1-phosphatidyl-1D-myo-inositol 4-phosphate (1-18:1, 2-18:1) + phosphate  (cell envelope)
   Genes: INP51 [YIL002C] or INP52 [YNL106C] or INP53 [YOR109W]
   Note: model.S(600,1873) curated (PR #222)

165. PI 4-P phosphatase (1-18:1, 2-18:1), cell envelope, EC 3.1.3.-, 3.1.3.36
   1-phosphatidyl-1D-myo-inositol 4-phosphate (1-18:1, 2-18:1) + H2O => 2 H+ + 1-phosphatidyl-1D-myo-inositol (1-18:1, 2-18:1) + phosphate  (cell envelope)
   Genes: INP52 [YNL106C] or INP53 [YOR109W]
   Note: model.S(600,1825) curated (PR #222)

166. PI 3,5-P2 phosphatase (1-16:0, 2-16:1), cytoplasm, EC 3.1.3.-, 3.1.3.36
   H2O + 1-phosphatidyl-1D-myo-inositol 3,5-bisphosphate (1-16:0, 2-16:1) => 2 H+ + phosphate + 1-phosphatidyl-1D-myo-inositol 3-phosphate (1-16:0, 2-16:1)  (cytoplasm)
   Genes: INP52 [YNL106C] or INP53 [YOR109W]
   Note: model.S(601,1858) curated (PR #222)

167. PI 3-P phosphatase (1-16:0, 2-16:1), cytoplasm, EC 3.1.3.-, 3.1.3.36, 3.1.3.64
   H2O + 1-phosphatidyl-1D-myo-inositol 3-phosphate (1-16:0, 2-16:1) => 2 H+ + phosphate + 1-phosphatidyl-1D-myo-inositol (1-16:0, 2-16:1)  (cytoplasm)
   Genes: YMR1 [YJR110W] or INP52 [YNL106C] or INP53 [YOR109W]
   Note: model.S(601,1794) curated (PR #222)

168. PI 3,5-P2 phosphatase (1-16:1, 2-16:1), cytoplasm, EC 3.1.3.-, 3.1.3.36
   H2O + 1-phosphatidyl-1D-myo-inositol 3,5-bisphosphate (1-16:1, 2-16:1) => 2 H+ + phosphate + 1-phosphatidyl-1D-myo-inositol 3-phosphate (1-16:1, 2-16:1)  (cytoplasm)
   Genes: INP52 [YNL106C] or INP53 [YOR109W]
   Note: model.S(601,1859) curated (PR #222)

169. PI 3-P phosphatase (1-16:1, 2-16:1), cytoplasm, EC 3.1.3.-, 3.1.3.36, 3.1.3.64
   H2O + 1-phosphatidyl-1D-myo-inositol 3-phosphate (1-16:1, 2-16:1) => 2 H+ + phosphate + 1-phosphatidyl-1D-myo-inositol (1-16:1, 2-16:1)  (cytoplasm)
   Genes: YMR1 [YJR110W] or INP52 [YNL106C] or INP53 [YOR109W]
   Note: model.S(601,1795) curated (PR #222)

170. PI 3,5-P2 phosphatase (1-18:0, 2-16:1), cytoplasm, EC 3.1.3.-, 3.1.3.36
   H2O + 1-phosphatidyl-1D-myo-inositol 3,5-bisphosphate (1-18:0, 2-16:1) => 2 H+ + phosphate + 1-phosphatidyl-1D-myo-inositol 3-phosphate (1-18:0, 2-16:1)  (cytoplasm)
   Genes: INP52 [YNL106C] or INP53 [YOR109W]
   Note: model.S(601,1860) curated (PR #222)

171. PI 3-P phosphatase (1-18:0, 2-16:1), cytoplasm, EC 3.1.3.-, 3.1.3.36, 3.1.3.64
   H2O + 1-phosphatidyl-1D-myo-inositol 3-phosphate (1-18:0, 2-16:1) => 2 H+ + phosphate + 1-phosphatidyl-1D-myo-inositol (1-18:0, 2-16:1)  (cytoplasm)
   Genes: YMR1 [YJR110W] or INP52 [YNL106C] or INP53 [YOR109W]
   Note: model.S(601,1796) curated (PR #222)

172. PI 3,5-P2 phosphatase (1-18:1, 2-16:1), cytoplasm, EC 3.1.3.-, 3.1.3.36
   H2O + 1-phosphatidyl-1D-myo-inositol 3,5-bisphosphate (1-18:1, 2-16:1) => 2 H+ + phosphate + 1-phosphatidyl-1D-myo-inositol 3-phosphate (1-18:1, 2-16:1)  (cytoplasm)
   Genes: INP52 [YNL106C] or INP53 [YOR109W]
   Note: model.S(601,1861) curated (PR #222)

173. PI 3-P phosphatase (1-18:1, 2-16:1), cytoplasm, EC 3.1.3.-, 3.1.3.36, 3.1.3.64
   H2O + 1-phosphatidyl-1D-myo-inositol 3-phosphate (1-18:1, 2-16:1) => 2 H+ + phosphate + 1-phosphatidyl-1D-myo-inositol (1-18:1, 2-16:1)  (cytoplasm)
   Genes: YMR1 [YJR110W] or INP52 [YNL106C] or INP53 [YOR109W]
   Note: model.S(601,1797) curated (PR #222)

174. PI 3,5-P2 phosphatase (1-16:0, 2-18:1), cytoplasm, EC 3.1.3.-, 3.1.3.36
   H2O + 1-phosphatidyl-1D-myo-inositol 3,5-bisphosphate (1-16:0, 2-18:1) => 2 H+ + phosphate + 1-phosphatidyl-1D-myo-inositol 3-phosphate (1-16:0, 2-18:1)  (cytoplasm)
   Genes: INP52 [YNL106C] or INP53 [YOR109W]
   Note: model.S(601,1862) curated (PR #222)

175. PI 3-P phosphatase (1-16:0, 2-18:1), cytoplasm, EC 3.1.3.-, 3.1.3.36, 3.1.3.64
   H2O + 1-phosphatidyl-1D-myo-inositol 3-phosphate (1-16:0, 2-18:1) => 2 H+ + phosphate + 1-phosphatidyl-1D-myo-inositol (1-16:0, 2-18:1)  (cytoplasm)
   Genes: YMR1 [YJR110W] or INP52 [YNL106C] or INP53 [YOR109W]
   Note: model.S(601,1798) curated (PR #222)

176. PI 3,5-P2 phosphatase (1-16:1, 2-18:1), cytoplasm, EC 3.1.3.-, 3.1.3.36
   H2O + 1-phosphatidyl-1D-myo-inositol 3,5-bisphosphate (1-16:1, 2-18:1) => 2 H+ + phosphate + 1-phosphatidyl-1D-myo-inositol 3-phosphate (1-16:1, 2-18:1)  (cytoplasm)
   Genes: INP52 [YNL106C] or INP53 [YOR109W]
   Note: model.S(601,1863) curated (PR #222)

177. PI 3-P phosphatase (1-16:1, 2-18:1), cytoplasm, EC 3.1.3.-, 3.1.3.36, 3.1.3.64
   H2O + 1-phosphatidyl-1D-myo-inositol 3-phosphate (1-16:1, 2-18:1) => 2 H+ + phosphate + 1-phosphatidyl-1D-myo-inositol (1-16:1, 2-18:1)  (cytoplasm)
   Genes: YMR1 [YJR110W] or INP52 [YNL106C] or INP53 [YOR109W]
   Note: model.S(601,1799) curated (PR #222)

178. PI 3,5-P2 phosphatase (1-18:0, 2-18:1), cytoplasm, EC 3.1.3.-, 3.1.3.36
   H2O + 1-phosphatidyl-1D-myo-inositol 3,5-bisphosphate (1-18:0, 2-18:1) => 2 H+ + phosphate + 1-phosphatidyl-1D-myo-inositol 3-phosphate (1-18:0, 2-18:1)  (cytoplasm)
   Genes: INP52 [YNL106C] or INP53 [YOR109W]
   Note: model.S(601,1864) curated (PR #222)

179. PI 3-P phosphatase (1-18:0, 2-18:1), cytoplasm, EC 3.1.3.-, 3.1.3.36, 3.1.3.64
   H2O + 1-phosphatidyl-1D-myo-inositol 3-phosphate (1-18:0, 2-18:1) => 2 H+ + phosphate + 1-phosphatidyl-1D-myo-inositol (1-18:0, 2-18:1)  (cytoplasm)
   Genes: YMR1 [YJR110W] or INP52 [YNL106C] or INP53 [YOR109W]
   Note: model.S(601,1800) curated (PR #222)

180. PI 3,5-P2 phosphatase (1-18:1, 2-18:1), cytoplasm, EC 3.1.3.-, 3.1.3.36
   H2O + 1-phosphatidyl-1D-myo-inositol 3,5-bisphosphate (1-18:1, 2-18:1) => 2 H+ + phosphate + 1-phosphatidyl-1D-myo-inositol 3-phosphate (1-18:1, 2-18:1)  (cytoplasm)
   Genes: INP52 [YNL106C] or INP53 [YOR109W]
   Note: model.S(601,1865) curated (PR #222)

181. PI 3-P phosphatase (1-18:1, 2-18:1), cytoplasm, EC 3.1.3.-, 3.1.3.36, 3.1.3.64
   H2O + 1-phosphatidyl-1D-myo-inositol 3-phosphate (1-18:1, 2-18:1) => 2 H+ + phosphate + 1-phosphatidyl-1D-myo-inositol (1-18:1, 2-18:1)  (cytoplasm)
   Genes: YMR1 [YJR110W] or INP52 [YNL106C] or INP53 [YOR109W]
   Note: model.S(601,1801) curated (PR #222)

182. PI 4,5-P2 phosphatase (1-16:0, 2-16:1), cytoplasm, EC 3.1.3.-, 3.1.3.36
   H2O + 1-phosphatidyl-1D-myo-inositol 4,5-bisphosphate (1-16:0, 2-16:1) => 2 H+ + phosphate + 1-phosphatidyl-1D-myo-inositol 4-phosphate (1-16:0, 2-16:1)  (cytoplasm)
   Genes: INP51 [YIL002C] or INP52 [YNL106C] or INP53 [YOR109W]
   Note: model.S(601,1874) curated (PR #222)

183. PI 4-P phosphatase (1-16:0, 2-16:1), cytoplasm, EC 3.1.3.-, 3.1.3.36
   H2O + 1-phosphatidyl-1D-myo-inositol 4-phosphate (1-16:0, 2-16:1) => 2 H+ + phosphate + 1-phosphatidyl-1D-myo-inositol (1-16:0, 2-16:1)  (cytoplasm)
   Genes: INP52 [YNL106C] or INP53 [YOR109W]
   Note: model.S(601,1826) curated (PR #222)

184. PI 4,5-P2 phosphatase (1-16:1, 2-16:1), cytoplasm, EC 3.1.3.-, 3.1.3.36
   H2O + 1-phosphatidyl-1D-myo-inositol 4,5-bisphosphate (1-16:1, 2-16:1) => 2 H+ + phosphate + 1-phosphatidyl-1D-myo-inositol 4-phosphate (1-16:1, 2-16:1)  (cytoplasm)
   Genes: INP51 [YIL002C] or INP52 [YNL106C] or INP53 [YOR109W]
   Note: model.S(601,1875) curated (PR #222)

185. PI 4-P phosphatase (1-16:1, 2-16:1), cytoplasm, EC 3.1.3.-, 3.1.3.36
   H2O + 1-phosphatidyl-1D-myo-inositol 4-phosphate (1-16:1, 2-16:1) => 2 H+ + phosphate + 1-phosphatidyl-1D-myo-inositol (1-16:1, 2-16:1)  (cytoplasm)
   Genes: INP52 [YNL106C] or INP53 [YOR109W]
   Note: model.S(601,1827) curated (PR #222)

186. PI 4,5-P2 phosphatase (1-18:0, 2-16:1), cytoplasm, EC 3.1.3.-, 3.1.3.36
   H2O + 1-phosphatidyl-1D-myo-inositol 4,5-bisphosphate (1-18:0, 2-16:1) => 2 H+ + phosphate + 1-phosphatidyl-1D-myo-inositol 4-phosphate (1-18:0, 2-16:1)  (cytoplasm)
   Genes: INP51 [YIL002C] or INP52 [YNL106C] or INP53 [YOR109W]
   Note: model.S(601,1876) curated (PR #222)

187. PI 4-P phosphatase (1-18:0, 2-16:1), cytoplasm, EC 3.1.3.-, 3.1.3.36
   H2O + 1-phosphatidyl-1D-myo-inositol 4-phosphate (1-18:0, 2-16:1) => 2 H+ + phosphate + 1-phosphatidyl-1D-myo-inositol (1-18:0, 2-16:1)  (cytoplasm)
   Genes: INP52 [YNL106C] or INP53 [YOR109W]
   Note: model.S(601,1828) curated (PR #222)

188. PI 4,5-P2 phosphatase (1-18:1, 2-16:1), cytoplasm, EC 3.1.3.-, 3.1.3.36
   H2O + 1-phosphatidyl-1D-myo-inositol 4,5-bisphosphate (1-18:1, 2-16:1) => 2 H+ + phosphate + 1-phosphatidyl-1D-myo-inositol 4-phosphate (1-18:1, 2-16:1)  (cytoplasm)
   Genes: INP51 [YIL002C] or INP52 [YNL106C] or INP53 [YOR109W]
   Note: model.S(601,1877) curated (PR #222)

189. PI 4-P phosphatase (1-18:1, 2-16:1), cytoplasm, EC 3.1.3.-, 3.1.3.36
   H2O + 1-phosphatidyl-1D-myo-inositol 4-phosphate (1-18:1, 2-16:1) => 2 H+ + phosphate + 1-phosphatidyl-1D-myo-inositol (1-18:1, 2-16:1)  (cytoplasm)
   Genes: INP52 [YNL106C] or INP53 [YOR109W]
   Note: model.S(601,1829) curated (PR #222)

190. PI 4,5-P2 phosphatase (1-16:0, 2-18:1), cytoplasm, EC 3.1.3.-, 3.1.3.36
   H2O + 1-phosphatidyl-1D-myo-inositol 4,5-bisphosphate (1-16:0, 2-18:1) => 2 H+ + phosphate + 1-phosphatidyl-1D-myo-inositol 4-phosphate (1-16:0, 2-18:1)  (cytoplasm)
   Genes: INP51 [YIL002C] or INP52 [YNL106C] or INP53 [YOR109W]
   Note: model.S(601,1878) curated (PR #222)

191. PI 4-P phosphatase (1-16:0, 2-18:1), cytoplasm, EC 3.1.3.-, 3.1.3.36
   H2O + 1-phosphatidyl-1D-myo-inositol 4-phosphate (1-16:0, 2-18:1) => 2 H+ + phosphate + 1-phosphatidyl-1D-myo-inositol (1-16:0, 2-18:1)  (cytoplasm)
   Genes: INP52 [YNL106C] or INP53 [YOR109W]
   Note: model.S(601,1830) curated (PR #222)

192. PI 4,5-P2 phosphatase (1-16:1, 2-18:1), cytoplasm, EC 3.1.3.-, 3.1.3.36
   H2O + 1-phosphatidyl-1D-myo-inositol 4,5-bisphosphate (1-16:1, 2-18:1) => 2 H+ + phosphate + 1-phosphatidyl-1D-myo-inositol 4-phosphate (1-16:1, 2-18:1)  (cytoplasm)
   Genes: INP51 [YIL002C] or INP52 [YNL106C] or INP53 [YOR109W]
   Note: model.S(601,1879) curated (PR #222)

193. PI 4-P phosphatase (1-16:1, 2-18:1), cytoplasm, EC 3.1.3.-, 3.1.3.36
   H2O + 1-phosphatidyl-1D-myo-inositol 4-phosphate (1-16:1, 2-18:1) => 2 H+ + phosphate + 1-phosphatidyl-1D-myo-inositol (1-16:1, 2-18:1)  (cytoplasm)
   Genes: INP52 [YNL106C] or INP53 [YOR109W]
   Note: model.S(601,1831) curated (PR #222)

194. PI 4,5-P2 phosphatase (1-18:0, 2-18:1), cytoplasm, EC 3.1.3.-, 3.1.3.36
   H2O + 1-phosphatidyl-1D-myo-inositol 4,5-bisphosphate (1-18:0, 2-18:1) => 2 H+ + phosphate + 1-phosphatidyl-1D-myo-inositol 4-phosphate (1-18:0, 2-18:1)  (cytoplasm)
   Genes: INP51 [YIL002C] or INP52 [YNL106C] or INP53 [YOR109W]
   Note: model.S(601,1880) curated (PR #222)

195. PI 4-P phosphatase (1-18:0, 2-18:1), cytoplasm, EC 3.1.3.-, 3.1.3.36
   H2O + 1-phosphatidyl-1D-myo-inositol 4-phosphate (1-18:0, 2-18:1) => 2 H+ + phosphate + 1-phosphatidyl-1D-myo-inositol (1-18:0, 2-18:1)  (cytoplasm)
   Genes: INP52 [YNL106C] or INP53 [YOR109W]
   Note: model.S(601,1832) curated (PR #222)

196. PI 4,5-P2 phosphatase (1-18:1, 2-18:1), cytoplasm, EC 3.1.3.-, 3.1.3.36
   H2O + 1-phosphatidyl-1D-myo-inositol 4,5-bisphosphate (1-18:1, 2-18:1) => 2 H+ + phosphate + 1-phosphatidyl-1D-myo-inositol 4-phosphate (1-18:1, 2-18:1)  (cytoplasm)
   Genes: INP51 [YIL002C] or INP52 [YNL106C] or INP53 [YOR109W]
   Note: model.S(601,1881) curated (PR #222)

197. PI 4-P phosphatase (1-18:1, 2-18:1), cytoplasm, EC 3.1.3.-, 3.1.3.36
   H2O + 1-phosphatidyl-1D-myo-inositol 4-phosphate (1-18:1, 2-18:1) => 2 H+ + phosphate + 1-phosphatidyl-1D-myo-inositol (1-18:1, 2-18:1)  (cytoplasm)
   Genes: INP52 [YNL106C] or INP53 [YOR109W]
   Note: model.S(601,1833) curated (PR #222)

198. PI 4,5-P2 phosphatase (1-16:0, 2-16:1), ER membrane, EC 3.1.3.36
   H2O + 1-phosphatidyl-1D-myo-inositol 4,5-bisphosphate (1-16:0, 2-16:1) => 2 H+ + phosphate + 1-phosphatidyl-1D-myo-inositol 4-phosphate (1-16:0, 2-16:1)  (endoplasmic reticulum membrane)
   Genes: INP54 [YOL065C]
   Note: model.S(1281,1882) curated (PR #222)

199. PI 4-P phosphatase (1-16:0, 2-16:1), ER membrane, EC 3.1.3.-
   H2O + 1-phosphatidyl-1D-myo-inositol 4-phosphate (1-16:0, 2-16:1) => 2 H+ + phosphate + 1-phosphatidyl-1D-myo-inositol (1-16:0, 2-16:1)  (endoplasmic reticulum membrane)
   Genes: SAC1 [YKL212W]
   Note: model.S(1281,1834) curated (PR #222)

200. PI 4,5-P2 phosphatase (1-16:1, 2-16:1), ER membrane, EC 3.1.3.36
   H2O + 1-phosphatidyl-1D-myo-inositol 4,5-bisphosphate (1-16:1, 2-16:1) => 2 H+ + phosphate + 1-phosphatidyl-1D-myo-inositol 4-phosphate (1-16:1, 2-16:1)  (endoplasmic reticulum membrane)
   Genes: INP54 [YOL065C]
   Note: model.S(1281,1883) curated (PR #222)

201. PI 4-P phosphatase (1-16:1, 2-16:1), ER membrane, EC 3.1.3.-
   H2O + 1-phosphatidyl-1D-myo-inositol 4-phosphate (1-16:1, 2-16:1) => 2 H+ + phosphate + 1-phosphatidyl-1D-myo-inositol (1-16:1, 2-16:1)  (endoplasmic reticulum membrane)
   Genes: SAC1 [YKL212W]
   Note: model.S(1281,1835) curated (PR #222)

202. PI 4,5-P2 phosphatase (1-18:0, 2-16:1), ER membrane, EC 3.1.3.36
   H2O + 1-phosphatidyl-1D-myo-inositol 4,5-bisphosphate (1-18:0, 2-16:1) => 2 H+ + phosphate + 1-phosphatidyl-1D-myo-inositol 4-phosphate (1-18:0, 2-16:1)  (endoplasmic reticulum membrane)
   Genes: INP54 [YOL065C]
   Note: model.S(1281,1884) curated (PR #222)

203. PI 4-P phosphatase (1-18:0, 2-16:1), ER membrane, EC 3.1.3.-
   H2O + 1-phosphatidyl-1D-myo-inositol 4-phosphate (1-18:0, 2-16:1) => 2 H+ + phosphate + 1-phosphatidyl-1D-myo-inositol (1-18:0, 2-16:1)  (endoplasmic reticulum membrane)
   Genes: SAC1 [YKL212W]
   Note: model.S(1281,1836) curated (PR #222)

204. PI 4,5-P2 phosphatase (1-18:1, 2-16:1), ER membrane, EC 3.1.3.36
   H2O + 1-phosphatidyl-1D-myo-inositol 4,5-bisphosphate (1-18:1, 2-16:1) => 2 H+ + phosphate + 1-phosphatidyl-1D-myo-inositol 4-phosphate (1-18:1, 2-16:1)  (endoplasmic reticulum membrane)
   Genes: INP54 [YOL065C]
   Note: model.S(1281,1885) curated (PR #222)

205. PI 4-P phosphatase (1-18:1, 2-16:1), ER membrane, EC 3.1.3.-
   H2O + 1-phosphatidyl-1D-myo-inositol 4-phosphate (1-18:1, 2-16:1) => 2 H+ + phosphate + 1-phosphatidyl-1D-myo-inositol (1-18:1, 2-16:1)  (endoplasmic reticulum membrane)
   Genes: SAC1 [YKL212W]
   Note: model.S(1281,1837) curated (PR #222)

206. PI 4,5-P2 phosphatase (1-16:0, 2-18:1), ER membrane, EC 3.1.3.36
   H2O + 1-phosphatidyl-1D-myo-inositol 4,5-bisphosphate (1-16:0, 2-18:1) => 2 H+ + phosphate + 1-phosphatidyl-1D-myo-inositol 4-phosphate (1-16:0, 2-18:1)  (endoplasmic reticulum membrane)
   Genes: INP54 [YOL065C]
   Note: model.S(1281,1886) curated (PR #222)

207. PI 4-P phosphatase (1-16:0, 2-18:1), ER membrane, EC 3.1.3.-
   H2O + 1-phosphatidyl-1D-myo-inositol 4-phosphate (1-16:0, 2-18:1) => 2 H+ + phosphate + 1-phosphatidyl-1D-myo-inositol (1-16:0, 2-18:1)  (endoplasmic reticulum membrane)
   Genes: SAC1 [YKL212W]
   Note: model.S(1281,1838) curated (PR #222)

208. PI 4,5-P2 phosphatase (1-16:1, 2-18:1), ER membrane, EC 3.1.3.36
   H2O + 1-phosphatidyl-1D-myo-inositol 4,5-bisphosphate (1-16:1, 2-18:1) => 2 H+ + phosphate + 1-phosphatidyl-1D-myo-inositol 4-phosphate (1-16:1, 2-18:1)  (endoplasmic reticulum membrane)
   Genes: INP54 [YOL065C]
   Note: model.S(1281,1887) curated (PR #222)

209. PI 4-P phosphatase (1-16:1, 2-18:1), ER membrane, EC 3.1.3.-
   H2O + 1-phosphatidyl-1D-myo-inositol 4-phosphate (1-16:1, 2-18:1) => 2 H+ + phosphate + 1-phosphatidyl-1D-myo-inositol (1-16:1, 2-18:1)  (endoplasmic reticulum membrane)
   Genes: SAC1 [YKL212W]
   Note: model.S(1281,1839) curated (PR #222)

210. PI 4,5-P2 phosphatase (1-18:0, 2-18:1), ER membrane, EC 3.1.3.36
   H2O + 1-phosphatidyl-1D-myo-inositol 4,5-bisphosphate (1-18:0, 2-18:1) => 2 H+ + phosphate + 1-phosphatidyl-1D-myo-inositol 4-phosphate (1-18:0, 2-18:1)  (endoplasmic reticulum membrane)
   Genes: INP54 [YOL065C]
   Note: model.S(1281,1888) curated (PR #222)

211. PI 4-P phosphatase (1-18:0, 2-18:1), ER membrane, EC 3.1.3.-
   H2O + 1-phosphatidyl-1D-myo-inositol 4-phosphate (1-18:0, 2-18:1) => 2 H+ + phosphate + 1-phosphatidyl-1D-myo-inositol (1-18:0, 2-18:1)  (endoplasmic reticulum membrane)
   Genes: SAC1 [YKL212W]
   Note: model.S(1281,1840) curated (PR #222)

212. PI 4,5-P2 phosphatase (1-18:1, 2-18:1), ER membrane, EC 3.1.3.36
   H2O + 1-phosphatidyl-1D-myo-inositol 4,5-bisphosphate (1-18:1, 2-18:1) => 2 H+ + phosphate + 1-phosphatidyl-1D-myo-inositol 4-phosphate (1-18:1, 2-18:1)  (endoplasmic reticulum membrane)
   Genes: INP54 [YOL065C]
   Note: model.S(1281,1889) curated (PR #222)

213. PI 4-P phosphatase (1-18:1, 2-18:1), ER membrane, EC 3.1.3.-
   H2O + 1-phosphatidyl-1D-myo-inositol 4-phosphate (1-18:1, 2-18:1) => 2 H+ + phosphate + 1-phosphatidyl-1D-myo-inositol (1-18:1, 2-18:1)  (endoplasmic reticulum membrane)
   Genes: SAC1 [YKL212W]
   Note: model.S(1281,1841) curated (PR #222)